Cardiolipin Biosynthesis CL(12:0(3-OH)/14:0/12:0(3-OH)/14:0) (SMP0676412)

Organism: Thermus thermophilus (strain ATCC 27634 / DSM 579 / HB8)
Category: Metabolite Pathway / Metabolic
Propagated by homology from SMP0641371

Description:
Phospholipids are membrane components in E. coli. The major phospholipids of E. coli are phosphatidylethanolamine, phosphatidylglycerol, and cardiolipin. All phospholipids contain sn-glycerol-3-phosphate esterified with fatty acids at the sn-1 and sn-2 positions. The reaction starts from a glycerone phosphate (dihydroxyacetone phosphate) produced in glycolysis. The glycerone phosphate is transformed into an sn-glycerol 3-phosphate (glycerol 3 phosphate) by NADPH-driven glycerol-3-phosphate dehydrogenase. sn-Glycerol 3-phosphate is transformed to a 1-acyl-sn-glycerol 3-phosphate (lysophosphatidic acid). This can be achieved by an sn-glycerol-3-phosphate acyltransferase that interacts either with a long-chain acyl-CoA or with an acyl-[acp]. The 1-acyl-sn-glycerol 3-phosphate is transformed into a 1,2-diacyl-sn-glycerol 3-phosphate (phosphatidic acid) through a 1-acylglycerol-3-phosphate O-acyltransferase. This compound is then converted into a CPD-diacylglycerol through a CTP phosphatidate cytididyltransferase. CPD-diacylglycerol can be transformed either into an L-1-phosphatidylserine or an L-1-phosphatidylglycerol-phosphate through a phosphatidylserine synthase or a phosphatidylglycerophosphate synthase, respectively. The L-1-phosphatidylserine transforms into L-1-phosphatidylethanolamine through a phosphatidylserine decarboxylase. On the other hand, L-1-phosphatidylglycerol-phosphate gets transformed into an L-1-phosphatidyl-glycerol through a phosphatidylglycerophosphatase. These 2 products combine to produce a cardiolipin and an ethanolamine. The L-1 phosphatidyl-glycerol can also interact with cardiolipin synthase resulting in a glycerol and a cardiolipin.